One subsystem of SRR9220567.asm1 (Gibbons-Lab/2021_microbiome_course_data), a genome-scale metabolic model of an organism or community that the file does not name: 32 reactions and 60 genes.
The model file names no subsystems; reactions are grouped by the subsystem or pathway that their identifiers have in BiGG, VMH, KEGG or MetaCyc, so a group may be only a fragment of its pathway.

1. 6-phospho-beta-glucosidase, EC 3.2.1.86
   H2O + Salicin 6-phosphate ⇌ 2-(Hydroxymethyl)phenol + D-Glucose 6-phosphate  (cytosol)
   Genes: k141_292_38

2. Glucose-6-phosphate phosphatase, EC 3.1.3.58, 3.1.3.9
   D-Glucose 6-phosphate + H2O → D-Glucose + Phosphate  (cytosol)
   Genes: k141_281_12 or k141_406_18 or k141_98_24

3. GalMr_2
   Alpha D-glucose ⇌ D-Glucose  (cytosol)

4. Hexokinase (D-glucose:ATP), EC 2.7.1.1, 2.7.1.2
   ATP + D-Glucose → ADP + D-Glucose 6-phosphate + H+  (cytosol)
   Genes: k141_21_6 or k141_524_75 or k141_98_102

5. Glucose-6-phosphate isomerase, EC 5.3.1.9
   D-Glucose 6-phosphate ⇌ D-Fructose 6-phosphate  (cytosol)
   Genes: k141_422_15

6. Fructose 6-phosphate aldolase, EC 4.1.2
   D-Fructose 6-phosphate ⇌ Dihydroxyacetone + Glyceraldehyde 3-phosphate  (cytosol)
   Genes: k141_312_21 or k141_406_21

7. Fructose-bisphosphate aldolase, EC 4.1.2.13
   D-Fructose 1,6-bisphosphate ⇌ Dihydroxyacetone phosphate + Glyceraldehyde 3-phosphate  (cytosol)
   Genes: k141_164_33 or k141_164_34 or k141_283_102 or k141_292_63 or k141_407_9

8. Triose-phosphate isomerase, EC 5.3.1.1
   Dihydroxyacetone phosphate ⇌ Glyceraldehyde 3-phosphate  (cytosol)
   Genes: k141_292_64 or k141_312_49

9. Glyceraldehyde-3-phosphate dehydrogenase, EC 1.2.1.12, 1.2.1.59
   Glyceraldehyde 3-phosphate + NAD+ + Phosphate ⇌ 3-Phospho-D-glyceroyl phosphate + H+ + NADH  (cytosol)
   Genes: k141_177_31 or k141_283_108 or k141_292_65

10. Glyceraldehyde-3-phosphate dehydrogenase (NAD(P)+) (phosphorylating), EC 1.2.1.13, 1.2.1.59
   3-Phospho-D-glyceroyl phosphate + H+ + NADPH → Glyceraldehyde 3-phosphate + NADP+ + Phosphate  (cytosol)
   Genes: k141_292_65

11. GD3P2
   Glyceraldehyde 3-phosphate + H2O + NADP+ → 3-Phospho-D-glycerate + 2 H+ + NADPH  (cytosol)
   Genes: k141_419_79

12. Phosphoglycerate kinase, EC 2.7.2.3
   3-Phospho-D-glycerate + ATP ⇌ 3-Phospho-D-glyceroyl phosphate + ADP  (cytosol)
   Genes: k141_292_64

13. Phosphoglycerate mutase, EC 5.4.2.1, 5.4.2.11, 5.4.2.12
   D-Glycerate 2-phosphate ⇌ 3-Phospho-D-glycerate  (cytosol)
   Genes: k141_113_6 or k141_417_19 or k141_480_52

14. Glucose 6 phosphate isomerase, EC 5.3.1.9
   Beta D glucose 6 phosphate ⇌ D-Fructose 6-phosphate  (cytosol)
   Genes: k141_422_15

15. Phosphofructokinase, EC 2.7.1.11
   ATP + D-Fructose 6-phosphate → ADP + D-Fructose 1,6-bisphosphate + H+  (cytosol)
   Genes: k141_283_52 or k141_312_52 or (k141_283_52 and k141_312_52)

16. Fructose-bisphosphatase, EC 3.1.3.11
   D-Fructose 1,6-bisphosphate + H2O → D-Fructose 6-phosphate + Phosphate  (cytosol)
   Genes: k141_285_53 or k141_292_73 or k141_312_43 or k141_417_103 or k141_486_86 or k141_486_99

17. Glucose-6-phosphateisomerase,glycosome
   Alpha-D-glucose 6 phosphate ⇌ D-Fructose 6-phosphate  (cytosol)
   Genes: k141_422_15

18. Alcohol dehydrogenase (ethanol, NADP), EC 1.1.1.1, 1.1.1.184, 1.1.1.2, 1.1.1.21, 1.1.1.71
   Ethanol + NADP+ ⇌ Acetaldehyde + H+ + NADPH  (cytosol)
   Genes: k141_148_73 or k141_182_16 or k141_421_28 or k141_486_133

19. Enolase, EC 4.2.1.11
   D-Glycerate 2-phosphate ⇌ H2O + Phosphoenolpyruvate  (cytosol)
   Genes: k141_492_1

20. Pyruvate kinase, EC 2.7.1.40
   ADP + H+ + Phosphoenolpyruvate → ATP + Pyruvate  (cytosol)
   Genes: k141_152_107 or k141_283_5 or k141_524_99

21. L-lactate dehydrogenase, EC 1.1.1.27
   L-Lactate + NAD+ ⇌ H+ + NADH + Pyruvate  (cytosol)
   Genes: k141_199_29 or k141_417_12

22. Pyruvate dehydrogenase, EC 1.2.1.51, 1.2.4.1, 1.8.1.4, 2.3.1.12
   CoA + NAD+ + Pyruvate → Acetyl-CoA + CO2 + NADH  (cytosol)
   Genes: k141_65_24 or (k141_286_6 and k141_65_25) or (k141_65_24 and k141_65_25) or (k141_65_26 and k141_82_22) or (k141_286_6 and k141_65_26 and k141_82_22) or (k141_65_24 and k141_65_25 and k141_65_26)

23. Pyruvate-ferredoxin oxidoreductase, EC 1.2.7.1, 1.2.7.11
   CoA + 2 Oxidized ferredoxin + Pyruvate → Acetyl-CoA + CO2 + 2 Reduced ferredoxin + H+  (cytosol)
   Genes: k141_429_21

24. Phosphoenolpyruvate synthase, EC 2.7.9.2
   ATP + H2O + Pyruvate → AMP + 2 H+ + Phosphoenolpyruvate + Phosphate  (cytosol)
   Genes: k141_283_31

25. Glucose-1-phosphatase, EC 3.1.3.10
   D-Glucose 1-phosphate + H2O → D-Glucose + Phosphate  (cytosol)
   Genes: k141_312_85 or k141_417_103 or k141_98_24

26. Glucose-1-phosphatase, EC 3.1.3.10
   D-Glucose 1-phosphate + H2O → D-Glucose + Phosphate  (periplasm)
   Genes: k141_419_67 or k141_83_11

27. Glycine-cleavage complex, EC 1.8.1.4
   Dihydrolipolprotein H2S2X + NAD+ → H+ + Lipoylprotein S2X + NADH  (cytosol)
   Genes: k141_286_6 or k141_65_24 or (k141_312_6 and k141_65_24) or (k141_292_40 and k141_292_41 and k141_65_24)

28. Glucose-1-phosphate adenylyltransferase, EC 2.7.7.27
   ATP + D-Glucose 1-phosphate + H+ → ADPglucose + Diphosphate  (cytosol)
   Genes: k141_23_20 or k141_24_3

29. Glucokinase/hexokinase (glc-A)
   ATP + Alpha D-glucose → ADP + Alpha-D-glucose 6 phosphate + H+  (cytosol)
   Genes: k141_524_75

30. Phosphoenolpyruvate carboxykinase (GTP), EC 4.1.1.32
   GTP + Oxaloacetate → CO2 + GDP + Phosphoenolpyruvate  (cytosol)
   Genes: k141_143_65

31. 1,4-alpha-glucan branching enzyme (glycogen -> bglycogen), EC 2.4.1.18
   Glycogen C6H10O5 → Branching glycogen  (cytosol)
   Genes: k141_24_5

32. Glycogen debranching enzyme (bglycogen -> glycogen), EC 2.4.1.18
   Branching glycogen → Glycogen C6H10O5  (cytosol)
   Genes: k141_24_4

Subsystem: Glycolysis / Gluconeogenesis